ecModel_batch (SysBioChalmers/EnzymeConstrained_humanModels): Pool reactions
Organism: Homo sapiens
30 reactions and 12 genes.

reaction | equation | compartment | EC | gene rule | PMID
HMR_0545 | 0.0001 (10Z)-heptadecenoyl-CoA + 0.0001 (11Z)-docosenoyl-CoA + 0.0001 (11Z)-eicosenoyl-CoA + 0.0001 (11Z,14Z)-eicosadienoyl-CoA + 0.0001 (11Z,14Z,17Z)-eicosatrienoyl-CoA + 0.0001 (13Z)-docosenoyl-CoA + 0.0001 (13Z)-eicosenoyl-CoA + 0.0001 (13Z)-octadecenoyl-CoA + 0.0001 (13Z,16Z)-docosadienoyl-CoA + 0.0001 (15Z)-tetracosenoyl-CoA + 0.0008 (4Z,7Z,10Z,13Z,16Z)-docosapentaenoyl-CoA + 0.0268 (4Z,7Z,10Z,13Z,16Z,19Z)-docosahexaenoyl-CoA + 0.0001 (5Z,8Z,11Z)-eicosatrienoyl-CoA + 0.0068 (5Z,8Z,11Z,14Z,17Z)-eicosapentaenoyl-CoA + 0.0001 (6Z,9Z)-octadecadienoyl-CoA + 0.0024 (6Z,9Z,12Z,15Z)-octadecatetraenoyl-CoA + 0.0001 (6Z,9Z,12Z,15Z,18Z)-tetracosapentaenoyl-CoA + 0.0001 (6Z,9Z,12Z,15Z,18Z,21Z)-tetracosahexaenoyl-CoA + 0.0001 (7Z)-octadecenoyl-CoA + 0.0001 (7Z)-tetradecenoyl-CoA + 0.0008 (7Z,10Z,13Z,16Z)-docosatetraenoyl-CoA + 0.0053 (7Z,10Z,13Z,16Z,19Z)-docosapentaenoyl-CoA + 0.0001 (8Z,11Z)-eicosadienoyl-CoA + 0.0001 (8Z,11Z,14Z,17Z)-eicosatetraenoyl-CoA + 0.0001 (9E)-octadecenoyl-CoA + 0.0001 (9E)-tetradecenoyl-CoA + 0.0001 (9Z,12Z,15Z,18Z)-tetracosatetraenoyl-CoA + 0.0001 (9Z,12Z,15Z,18Z,21Z)-tetracosapentaenoyl-CoA + 0.0001 10,13,16,19-docosatetraenoyl-CoA + 0.0001 10,13,16-docosatrienoyl-CoA + 0.0001 12,15,18,21-tetracosatetraenoyl-CoA + 0.0001 13,16,19-docosatrienoyl-CoA + 0.0001 5-tetradecenoyl-CoA + 0.0288 7-hexadecenoyl-CoA + 0.0001 9-eicosenoyl-CoA + 0.0001 9-heptadecenoyl-CoA + 0.0544 arachidonyl-CoA + 0.0241 cis-vaccenoyl-CoA + 0.0091 dihomo-gamma-linolenoyl-CoA + 0.0001 docosanoyl-CoA + 0.0001 eicosanoyl-CoA + 0.0048 gamma-linolenoyl-CoA + 0.0001 heneicosanoyl-CoA + 0.0001 heptadecanoyl-CoA + 0.0001 hexacosanoyl-CoA + 0.0001 hexacosenoyl-CoA + 0.0001 lauroyl-CoA + 0.0031 linolenoyl-CoA + 0.16 linoleoyl-CoA + 0.0174 myristoyl-CoA + 0.0001 nonadecanoyl-CoA + 0.2632 oleoyl-CoA + 0.0001 palmitoleoyl-CoA + 0.27 palmitoyl-CoA + 0.0001 pentadecanoyl-CoA + 0.118 stearoyl-CoA + 0.0001 tetracosanoyl-CoA + 0.0001 tricosanoyl-CoA + 0.0001 tridecanoyl-CoA => acyl-CoA-CL pool | cytosol | - | - | -
HMR_0546 | 0.0001 (10Z)-heptadecenoyl-CoA + 0.0001 (11Z)-docosenoyl-CoA + 0.0001 (11Z)-eicosenoyl-CoA + 0.0001 (11Z,14Z)-eicosadienoyl-CoA + 0.0001 (11Z,14Z,17Z)-eicosatrienoyl-CoA + 0.0001 (13Z)-docosenoyl-CoA + 0.0001 (13Z)-eicosenoyl-CoA + 0.0001 (13Z)-octadecenoyl-CoA + 0.0001 (13Z,16Z)-docosadienoyl-CoA + 0.0001 (15Z)-tetracosenoyl-CoA + 0.0016 (4Z,7Z,10Z,13Z,16Z)-docosapentaenoyl-CoA + 0.0081 (4Z,7Z,10Z,13Z,16Z,19Z)-docosahexaenoyl-CoA + 0.0001 (5Z,8Z,11Z)-eicosatrienoyl-CoA + 0.0003 (5Z,8Z,11Z,14Z,17Z)-eicosapentaenoyl-CoA + 0.0001 (6Z,9Z)-octadecadienoyl-CoA + 0.0025 (6Z,9Z,12Z,15Z)-octadecatetraenoyl-CoA + 0.0001 (6Z,9Z,12Z,15Z,18Z)-tetracosapentaenoyl-CoA + 0.0001 (6Z,9Z,12Z,15Z,18Z,21Z)-tetracosahexaenoyl-CoA + 0.0001 (7Z)-octadecenoyl-CoA + 0.0001 (7Z)-tetradecenoyl-CoA + 0.0032 (7Z,10Z,13Z,16Z)-docosatetraenoyl-CoA + 0.0018 (7Z,10Z,13Z,16Z,19Z)-docosapentaenoyl-CoA + 0.0001 (8Z,11Z)-eicosadienoyl-CoA + 0.0001 (8Z,11Z,14Z,17Z)-eicosatetraenoyl-CoA + 0.0001 (9E)-octadecenoyl-CoA + 0.0001 (9E)-tetradecenoyl-CoA + 0.0001 (9Z,12Z,15Z,18Z)-tetracosatetraenoyl-CoA + 0.0001 (9Z,12Z,15Z,18Z,21Z)-tetracosapentaenoyl-CoA + 0.0001 10,13,16,19-docosatetraenoyl-CoA + 0.0001 10,13,16-docosatrienoyl-CoA + 0.0001 12,15,18,21-tetracosatetraenoyl-CoA + 0.0001 13,16,19-docosatrienoyl-CoA + 0.0001 5-tetradecenoyl-CoA + 0.0229 7-hexadecenoyl-CoA + 0.0001 9-eicosenoyl-CoA + 0.0001 9-heptadecenoyl-CoA + 0.0521 arachidonyl-CoA + 0.0217 cis-vaccenoyl-CoA + 0.0023 dihomo-gamma-linolenoyl-CoA + 0.0001 docosanoyl-CoA + 0.0001 eicosanoyl-CoA + 0.003 gamma-linolenoyl-CoA + 0.0001 heneicosanoyl-CoA + 0.0001 heptadecanoyl-CoA + 0.0001 hexacosanoyl-CoA + 0.0001 hexacosenoyl-CoA + 0.0001 lauroyl-CoA + 0.0119 linolenoyl-CoA + 0.281 linoleoyl-CoA + 0.0024 myristoyl-CoA + 0.0001 nonadecanoyl-CoA + 0.4226 oleoyl-CoA + 0.0001 palmitoleoyl-CoA + 0.12 palmitoyl-CoA + 0.0001 pentadecanoyl-CoA + 0.0384 stearoyl-CoA + 0.0001 tetracosanoyl-CoA + 0.0001 tricosanoyl-CoA + 0.0001 tridecanoyl-CoA => acyl-CoA-LD-TG2 pool | cytosol | - | - | -
HMR_0547 | 0.0001 (10Z)-heptadecenoyl-CoA + 0.0001 (11Z)-docosenoyl-CoA + 0.0001 (11Z)-eicosenoyl-CoA + 0.0001 (11Z,14Z)-eicosadienoyl-CoA + 0.0001 (11Z,14Z,17Z)-eicosatrienoyl-CoA + 0.0001 (13Z)-docosenoyl-CoA + 0.0001 (13Z)-eicosenoyl-CoA + 0.0001 (13Z)-octadecenoyl-CoA + 0.0001 (13Z,16Z)-docosadienoyl-CoA + 0.0001 (15Z)-tetracosenoyl-CoA + 0.0011 (4Z,7Z,10Z,13Z,16Z)-docosapentaenoyl-CoA + 0.0221 (4Z,7Z,10Z,13Z,16Z,19Z)-docosahexaenoyl-CoA + 0.0001 (5Z,8Z,11Z)-eicosatrienoyl-CoA + 0.0035 (5Z,8Z,11Z,14Z,17Z)-eicosapentaenoyl-CoA + 0.0001 (6Z,9Z)-octadecadienoyl-CoA + 0.0026 (6Z,9Z,12Z,15Z)-octadecatetraenoyl-CoA + 0.0001 (6Z,9Z,12Z,15Z,18Z)-tetracosapentaenoyl-CoA + 0.0001 (6Z,9Z,12Z,15Z,18Z,21Z)-tetracosahexaenoyl-CoA + 0.0001 (7Z)-octadecenoyl-CoA + 0.0001 (7Z)-tetradecenoyl-CoA + 0.0022 (7Z,10Z,13Z,16Z)-docosatetraenoyl-CoA + 0.0038 (7Z,10Z,13Z,16Z,19Z)-docosapentaenoyl-CoA + 0.0001 (8Z,11Z)-eicosadienoyl-CoA + 0.0001 (8Z,11Z,14Z,17Z)-eicosatetraenoyl-CoA + 0.0001 (9E)-octadecenoyl-CoA + 0.0001 (9E)-tetradecenoyl-CoA + 0.0001 (9Z,12Z,15Z,18Z)-tetracosatetraenoyl-CoA + 0.0001 (9Z,12Z,15Z,18Z,21Z)-tetracosapentaenoyl-CoA + 0.0001 10,13,16,19-docosatetraenoyl-CoA + 0.0001 10,13,16-docosatrienoyl-CoA + 0.0001 12,15,18,21-tetracosatetraenoyl-CoA + 0.0001 13,16,19-docosatrienoyl-CoA + 0.0001 5-tetradecenoyl-CoA + 0.014 7-hexadecenoyl-CoA + 0.0001 9-eicosenoyl-CoA + 0.0001 9-heptadecenoyl-CoA + 0.0264 arachidonyl-CoA + 0.0194 cis-vaccenoyl-CoA + 0.0141 dihomo-gamma-linolenoyl-CoA + 0.0001 docosanoyl-CoA + 0.0001 eicosanoyl-CoA + 0.0081 gamma-linolenoyl-CoA + 0.0001 heneicosanoyl-CoA + 0.0001 heptadecanoyl-CoA + 0.0001 hexacosanoyl-CoA + 0.0001 hexacosenoyl-CoA + 0.0001 lauroyl-CoA + 0.0023 linolenoyl-CoA + 0.278 linoleoyl-CoA + 0.003 myristoyl-CoA + 0.0001 nonadecanoyl-CoA + 0.4519 oleoyl-CoA + 0.0001 palmitoleoyl-CoA + 0.0849 palmitoyl-CoA + 0.0001 pentadecanoyl-CoA + 0.0584 stearoyl-CoA + 0.0001 tetracosanoyl-CoA + 0.0001 tricosanoyl-CoA + 0.0001 tridecanoyl-CoA => acyl-CoA-LD-TG3 pool | cytosol | - | - | -
HMR_0548 | 0.0005 (10Z)-heptadecenoyl-CoA + 0.0005 (11Z)-docosenoyl-CoA + 0.0005 (11Z)-eicosenoyl-CoA + 0.0005 (11Z,14Z)-eicosadienoyl-CoA + 0.0005 (11Z,14Z,17Z)-eicosatrienoyl-CoA + 0.0005 (13Z)-docosenoyl-CoA + 0.0005 (13Z)-eicosenoyl-CoA + 0.0005 (13Z)-octadecenoyl-CoA + 0.0005 (13Z,16Z)-docosadienoyl-CoA + 0.0005 (15Z)-tetracosenoyl-CoA + 0.0039 (4Z,7Z,10Z,13Z,16Z)-docosapentaenoyl-CoA + 0.0252 (4Z,7Z,10Z,13Z,16Z,19Z)-docosahexaenoyl-CoA + 0.0005 (5Z,8Z,11Z)-eicosatrienoyl-CoA + 0.0109 (5Z,8Z,11Z,14Z,17Z)-eicosapentaenoyl-CoA + 0.0005 (6Z,9Z)-octadecadienoyl-CoA + 0.0026 (6Z,9Z,12Z,15Z)-octadecatetraenoyl-CoA + 0.0005 (6Z,9Z,12Z,15Z,18Z)-tetracosapentaenoyl-CoA + 0.0005 (6Z,9Z,12Z,15Z,18Z,21Z)-tetracosahexaenoyl-CoA + 0.0005 (7Z)-octadecenoyl-CoA + 0.0005 (7Z)-tetradecenoyl-CoA + 0.0011 (7Z,10Z,13Z,16Z)-docosatetraenoyl-CoA + 0.0056 (7Z,10Z,13Z,16Z,19Z)-docosapentaenoyl-CoA + 0.0005 (8Z,11Z)-eicosadienoyl-CoA + 0.0178 (8Z,11Z,14Z,17Z)-eicosatetraenoyl-CoA + 0.0005 (9E)-octadecenoyl-CoA + 0.0005 (9E)-tetradecenoyl-CoA + 0.0005 (9Z,12Z,15Z,18Z)-tetracosatetraenoyl-CoA + 0.0005 (9Z,12Z,15Z,18Z,21Z)-tetracosapentaenoyl-CoA + 0.0005 10,13,16,19-docosatetraenoyl-CoA + 0.0005 10,13,16-docosatrienoyl-CoA + 0.0005 12,15,18,21-tetracosatetraenoyl-CoA + 0.0005 13,16,19-docosatrienoyl-CoA + 0.0005 5-tetradecenoyl-CoA + 0.0105 7-hexadecenoyl-CoA + 0.0005 9-eicosenoyl-CoA + 0.0005 9-heptadecenoyl-CoA + 0.0709 arachidonyl-CoA + 0.0271 cis-vaccenoyl-CoA + 0.0228 dihomo-gamma-linolenoyl-CoA + 0.0005 docosanoyl-CoA + 0.0005 eicosanoyl-CoA + 0.0036 gamma-linolenoyl-CoA + 0.0005 heneicosanoyl-CoA + 0.0005 heptadecanoyl-CoA + 0.0005 hexacosanoyl-CoA + 0.0005 hexacosenoyl-CoA + 0.0005 lauroyl-CoA + 0.0047 linolenoyl-CoA + 0.2479 linoleoyl-CoA + 0.0054 myristoyl-CoA + 0.0005 nonadecanoyl-CoA + 0.1143 oleoyl-CoA + 0.0005 palmitoleoyl-CoA + 0.2781 palmitoyl-CoA + 0.0005 pentadecanoyl-CoA + 0.1271 stearoyl-CoA + 0.0005 tetracosanoyl-CoA + 0.0005 tricosanoyl-CoA + 0.0005 tridecanoyl-CoA => acyl-CoA-LD-PC pool | cytosol | - | - | -
HMR_0549 | 0.0005 (10Z)-heptadecenoyl-CoA + 0.0005 (11Z)-docosenoyl-CoA + 0.0005 (11Z)-eicosenoyl-CoA + 0.0005 (11Z,14Z)-eicosadienoyl-CoA + 0.0005 (11Z,14Z,17Z)-eicosatrienoyl-CoA + 0.0005 (13Z)-docosenoyl-CoA + 0.0005 (13Z)-eicosenoyl-CoA + 0.0005 (13Z)-octadecenoyl-CoA + 0.0005 (13Z,16Z)-docosadienoyl-CoA + 0.0005 (15Z)-tetracosenoyl-CoA + 0.0052 (4Z,7Z,10Z,13Z,16Z)-docosapentaenoyl-CoA + 0.0459 (4Z,7Z,10Z,13Z,16Z,19Z)-docosahexaenoyl-CoA + 0.0005 (5Z,8Z,11Z)-eicosatrienoyl-CoA + 0.0221 (5Z,8Z,11Z,14Z,17Z)-eicosapentaenoyl-CoA + 0.0005 (6Z,9Z)-octadecadienoyl-CoA + 0.0025 (6Z,9Z,12Z,15Z)-octadecatetraenoyl-CoA + 0.0005 (6Z,9Z,12Z,15Z,18Z)-tetracosapentaenoyl-CoA + 0.0005 (6Z,9Z,12Z,15Z,18Z,21Z)-tetracosahexaenoyl-CoA + 0.0005 (7Z)-octadecenoyl-CoA + 0.0005 (7Z)-tetradecenoyl-CoA + 0.0007 (7Z,10Z,13Z,16Z)-docosatetraenoyl-CoA + 0.0067 (7Z,10Z,13Z,16Z,19Z)-docosapentaenoyl-CoA + 0.0005 (8Z,11Z)-eicosadienoyl-CoA + 0.0163 (8Z,11Z,14Z,17Z)-eicosatetraenoyl-CoA + 0.0005 (9E)-octadecenoyl-CoA + 0.0005 (9E)-tetradecenoyl-CoA + 0.0005 (9Z,12Z,15Z,18Z)-tetracosatetraenoyl-CoA + 0.0005 (9Z,12Z,15Z,18Z,21Z)-tetracosapentaenoyl-CoA + 0.0005 10,13,16,19-docosatetraenoyl-CoA + 0.0005 10,13,16-docosatrienoyl-CoA + 0.0005 12,15,18,21-tetracosatetraenoyl-CoA + 0.0005 13,16,19-docosatrienoyl-CoA + 0.0005 5-tetradecenoyl-CoA + 0.0327 7-hexadecenoyl-CoA + 0.0005 9-eicosenoyl-CoA + 0.0005 9-heptadecenoyl-CoA + 0.2125 arachidonyl-CoA + 0.0285 cis-vaccenoyl-CoA + 0.0411 dihomo-gamma-linolenoyl-CoA + 0.0005 docosanoyl-CoA + 0.0005 eicosanoyl-CoA + 0.0011 gamma-linolenoyl-CoA + 0.0005 heneicosanoyl-CoA + 0.0005 heptadecanoyl-CoA + 0.0005 hexacosanoyl-CoA + 0.0005 hexacosenoyl-CoA + 0.0005 lauroyl-CoA + 0.0166 linolenoyl-CoA + 0.1312 linoleoyl-CoA + 0.0319 myristoyl-CoA + 0.0005 nonadecanoyl-CoA + 0.0619 oleoyl-CoA + 0.0005 palmitoleoyl-CoA + 0.1243 palmitoyl-CoA + 0.0005 pentadecanoyl-CoA + 0.1983 stearoyl-CoA + 0.0005 tetracosanoyl-CoA + 0.0005 tricosanoyl-CoA + 0.0005 tridecanoyl-CoA => acyl-CoA-LD-PE pool | cytosol | - | - | -
HMR_0550 | 0.0005 (10Z)-heptadecenoyl-CoA + 0.0005 (11Z)-docosenoyl-CoA + 0.0005 (11Z)-eicosenoyl-CoA + 0.0005 (11Z,14Z)-eicosadienoyl-CoA + 0.0005 (11Z,14Z,17Z)-eicosatrienoyl-CoA + 0.0005 (13Z)-docosenoyl-CoA + 0.0005 (13Z)-eicosenoyl-CoA + 0.0005 (13Z)-octadecenoyl-CoA + 0.0005 (13Z,16Z)-docosadienoyl-CoA + 0.0005 (15Z)-tetracosenoyl-CoA + 0.0055 (4Z,7Z,10Z,13Z,16Z)-docosapentaenoyl-CoA + 0.0931 (4Z,7Z,10Z,13Z,16Z,19Z)-docosahexaenoyl-CoA + 0.0005 (5Z,8Z,11Z)-eicosatrienoyl-CoA + 0.0286 (5Z,8Z,11Z,14Z,17Z)-eicosapentaenoyl-CoA + 0.0005 (6Z,9Z)-octadecadienoyl-CoA + 0.0025 (6Z,9Z,12Z,15Z)-octadecatetraenoyl-CoA + 0.0005 (6Z,9Z,12Z,15Z,18Z)-tetracosapentaenoyl-CoA + 0.0005 (6Z,9Z,12Z,15Z,18Z,21Z)-tetracosahexaenoyl-CoA + 0.0005 (7Z)-octadecenoyl-CoA + 0.0005 (7Z)-tetradecenoyl-CoA + 0.0043 (7Z,10Z,13Z,16Z)-docosatetraenoyl-CoA + 0.0329 (7Z,10Z,13Z,16Z,19Z)-docosapentaenoyl-CoA + 0.0005 (8Z,11Z)-eicosadienoyl-CoA + 0.0174 (8Z,11Z,14Z,17Z)-eicosatetraenoyl-CoA + 0.0005 (9E)-octadecenoyl-CoA + 0.0005 (9E)-tetradecenoyl-CoA + 0.0005 (9Z,12Z,15Z,18Z)-tetracosatetraenoyl-CoA + 0.0005 (9Z,12Z,15Z,18Z,21Z)-tetracosapentaenoyl-CoA + 0.0005 10,13,16,19-docosatetraenoyl-CoA + 0.0005 10,13,16-docosatrienoyl-CoA + 0.0005 12,15,18,21-tetracosatetraenoyl-CoA + 0.0005 13,16,19-docosatrienoyl-CoA + 0.0005 5-tetradecenoyl-CoA + 0.0058 7-hexadecenoyl-CoA + 0.0005 9-eicosenoyl-CoA + 0.0005 9-heptadecenoyl-CoA + 0.2005 arachidonyl-CoA + 0.0131 cis-vaccenoyl-CoA + 0.0089 dihomo-gamma-linolenoyl-CoA + 0.0005 docosanoyl-CoA + 0.0005 eicosanoyl-CoA + 0.0011 gamma-linolenoyl-CoA + 0.0005 heneicosanoyl-CoA + 0.0005 heptadecanoyl-CoA + 0.0005 hexacosanoyl-CoA + 0.0005 hexacosenoyl-CoA + 0.0005 lauroyl-CoA + 0.0035 linolenoyl-CoA + 0.0177 linoleoyl-CoA + 0.0055 myristoyl-CoA + 0.0005 nonadecanoyl-CoA + 0.0323 oleoyl-CoA + 0.0005 palmitoleoyl-CoA + 0.0337 palmitoyl-CoA + 0.0005 pentadecanoyl-CoA + 0.4731 stearoyl-CoA + 0.0005 tetracosanoyl-CoA + 0.0005 tricosanoyl-CoA + 0.0005 tridecanoyl-CoA => acyl-CoA-LD-PS pool | cytosol | - | - | -
HMR_0551 | 0.0005 (10Z)-heptadecenoyl-CoA + 0.0005 (11Z)-docosenoyl-CoA + 0.0005 (11Z)-eicosenoyl-CoA + 0.0005 (11Z,14Z)-eicosadienoyl-CoA + 0.0005 (11Z,14Z,17Z)-eicosatrienoyl-CoA + 0.0005 (13Z)-docosenoyl-CoA + 0.0005 (13Z)-eicosenoyl-CoA + 0.0005 (13Z)-octadecenoyl-CoA + 0.0005 (13Z,16Z)-docosadienoyl-CoA + 0.0005 (15Z)-tetracosenoyl-CoA + 0.0124 (4Z,7Z,10Z,13Z,16Z)-docosapentaenoyl-CoA + 0.0269 (4Z,7Z,10Z,13Z,16Z,19Z)-docosahexaenoyl-CoA + 0.0005 (5Z,8Z,11Z)-eicosatrienoyl-CoA + 0.0043 (5Z,8Z,11Z,14Z,17Z)-eicosapentaenoyl-CoA + 0.0005 (6Z,9Z)-octadecadienoyl-CoA + 0.0027 (6Z,9Z,12Z,15Z)-octadecatetraenoyl-CoA + 0.0005 (6Z,9Z,12Z,15Z,18Z)-tetracosapentaenoyl-CoA + 0.0005 (6Z,9Z,12Z,15Z,18Z,21Z)-tetracosahexaenoyl-CoA + 0.0005 (7Z)-octadecenoyl-CoA + 0.0005 (7Z)-tetradecenoyl-CoA + 0.0031 (7Z,10Z,13Z,16Z)-docosatetraenoyl-CoA + 0.0101 (7Z,10Z,13Z,16Z,19Z)-docosapentaenoyl-CoA + 0.0005 (8Z,11Z)-eicosadienoyl-CoA + 0.0179 (8Z,11Z,14Z,17Z)-eicosatetraenoyl-CoA + 0.0005 (9E)-octadecenoyl-CoA + 0.0005 (9E)-tetradecenoyl-CoA + 0.0005 (9Z,12Z,15Z,18Z)-tetracosatetraenoyl-CoA + 0.0005 (9Z,12Z,15Z,18Z,21Z)-tetracosapentaenoyl-CoA + 0.0005 10,13,16,19-docosatetraenoyl-CoA + 0.0005 10,13,16-docosatrienoyl-CoA + 0.0005 12,15,18,21-tetracosatetraenoyl-CoA + 0.0005 13,16,19-docosatrienoyl-CoA + 0.0005 5-tetradecenoyl-CoA + 0.0053 7-hexadecenoyl-CoA + 0.0005 9-eicosenoyl-CoA + 0.0005 9-heptadecenoyl-CoA + 0.2118 arachidonyl-CoA + 0.0266 cis-vaccenoyl-CoA + 0.0228 dihomo-gamma-linolenoyl-CoA + 0.0005 docosanoyl-CoA + 0.0005 eicosanoyl-CoA + 0.0012 gamma-linolenoyl-CoA + 0.0005 heneicosanoyl-CoA + 0.0005 heptadecanoyl-CoA + 0.0005 hexacosanoyl-CoA + 0.0005 hexacosenoyl-CoA + 0.0005 lauroyl-CoA + 0.0019 linolenoyl-CoA + 0.0678 linoleoyl-CoA + 0.0056 myristoyl-CoA + 0.0005 nonadecanoyl-CoA + 0.136 oleoyl-CoA + 0.0005 palmitoleoyl-CoA + 0.0678 palmitoyl-CoA + 0.0005 pentadecanoyl-CoA + 0.3553 stearoyl-CoA + 0.0005 tetracosanoyl-CoA + 0.0005 tricosanoyl-CoA + 0.0005 tridecanoyl-CoA => acyl-CoA-LD-PI pool | cytosol | - | - | -
HMR_0553 | 0.0001 (10Z)-heptadecenoyl-CoA + 0.0001 (11Z)-docosenoyl-CoA + 0.0001 (11Z)-eicosenoyl-CoA + 0.0001 (11Z,14Z)-eicosadienoyl-CoA + 0.0001 (11Z,14Z,17Z)-eicosatrienoyl-CoA + 0.0001 (13Z)-docosenoyl-CoA + 0.0001 (13Z)-eicosenoyl-CoA + 0.0001 (13Z)-octadecenoyl-CoA + 0.0001 (13Z,16Z)-docosadienoyl-CoA + 0.0001 (15Z)-tetracosenoyl-CoA + 0.0016 (4Z,7Z,10Z,13Z,16Z)-docosapentaenoyl-CoA + 0.0081 (4Z,7Z,10Z,13Z,16Z,19Z)-docosahexaenoyl-CoA + 0.0001 (5Z,8Z,11Z)-eicosatrienoyl-CoA + 0.0003 (5Z,8Z,11Z,14Z,17Z)-eicosapentaenoyl-CoA + 0.0001 (6Z,9Z)-octadecadienoyl-CoA + 0.0025 (6Z,9Z,12Z,15Z)-octadecatetraenoyl-CoA + 0.0001 (6Z,9Z,12Z,15Z,18Z)-tetracosapentaenoyl-CoA + 0.0001 (6Z,9Z,12Z,15Z,18Z,21Z)-tetracosahexaenoyl-CoA + 0.0001 (7Z)-octadecenoyl-CoA + 0.0001 (7Z)-tetradecenoyl-CoA + 0.0032 (7Z,10Z,13Z,16Z)-docosatetraenoyl-CoA + 0.0018 (7Z,10Z,13Z,16Z,19Z)-docosapentaenoyl-CoA + 0.0001 (8Z,11Z)-eicosadienoyl-CoA + 0.0001 (8Z,11Z,14Z,17Z)-eicosatetraenoyl-CoA + 0.0001 (9E)-octadecenoyl-CoA + 0.0001 (9E)-tetradecenoyl-CoA + 0.0001 (9Z,12Z,15Z,18Z)-tetracosatetraenoyl-CoA + 0.0001 (9Z,12Z,15Z,18Z,21Z)-tetracosapentaenoyl-CoA + 0.0001 10,13,16,19-docosatetraenoyl-CoA + 0.0001 10,13,16-docosatrienoyl-CoA + 0.0001 12,15,18,21-tetracosatetraenoyl-CoA + 0.0001 13,16,19-docosatrienoyl-CoA + 0.0001 5-tetradecenoyl-CoA + 0.0229 7-hexadecenoyl-CoA + 0.0001 9-eicosenoyl-CoA + 0.0001 9-heptadecenoyl-CoA + 0.0521 arachidonyl-CoA + 0.0217 cis-vaccenoyl-CoA + 0.0023 dihomo-gamma-linolenoyl-CoA + 0.0001 docosanoyl-CoA + 0.0001 eicosanoyl-CoA + 0.003 gamma-linolenoyl-CoA + 0.0001 heneicosanoyl-CoA + 0.0001 heptadecanoyl-CoA + 0.0001 hexacosanoyl-CoA + 0.0001 hexacosenoyl-CoA + 0.0001 lauroyl-CoA + 0.0119 linolenoyl-CoA + 0.281 linoleoyl-CoA + 0.0024 myristoyl-CoA + 0.0001 nonadecanoyl-CoA + 0.4226 oleoyl-CoA + 0.0001 palmitoleoyl-CoA + 0.12 palmitoyl-CoA + 0.0001 pentadecanoyl-CoA + 0.0384 stearoyl-CoA + 0.0001 tetracosanoyl-CoA + 0.0001 tricosanoyl-CoA + 0.0001 tridecanoyl-CoA => acyl-CoA-bile-PC pool | cytosol | - | - | -
HMR_0559 | 0.0005 1-acylglycerol-3P-10,13,16,19-doco + 0.0005 1-acylglycerol-3P-10,13,16-docosa + 0.0005 1-acylglycerol-3P-10-heptade + 0.0005 1-acylglycerol-3P-11,14,17-eico + 0.0005 1-acylglycerol-3P-11,14-eicosa + 0.0005 1-acylglycerol-3P-11-docose + 0.0005 1-acylglycerol-3P-11-eico + 0.0005 1-acylglycerol-3P-12,15,18,21-tetra + 0.0005 1-acylglycerol-3P-13,16,19-doco + 0.0005 1-acylglycerol-3P-13,16-docosa + 0.0005 1-acylglycerol-3P-13-docose + 0.0005 1-acylglycerol-3P-13-eicose + 0.0005 1-acylglycerol-3P-13-octade + 0.0005 1-acylglycerol-3P-15-tetra + 0.0269 1-acylglycerol-3P-4,7,10,13,16,19-doco + 0.0124 1-acylglycerol-3P-4,7,10,13,16-docosa + 0.0043 1-acylglycerol-3P-5,8,11,14,17-eico + 0.0005 1-acylglycerol-3P-5,8,11-eico + 0.0005 1-acylglycerol-3P-5-tetrade + 0.0005 1-acylglycerol-3P-6,9,12,15,18,21-tetra + 0.0005 1-acylglycerol-3P-6,9,12,15,18-tetraco + 0.0027 1-acylglycerol-3P-6,9,12,15-octa + 0.0005 1-acylglycerol-3P-6,9-octa + 0.0101 1-acylglycerol-3P-7,10,13,16,19-docosa + 0.0031 1-acylglycerol-3P-7,10,13,16-docosa + 0.0053 1-acylglycerol-3P-7-hexade + 0.0005 1-acylglycerol-3P-7-octade + 0.0005 1-acylglycerol-3P-7-tetrade + 0.0179 1-acylglycerol-3P-8,11,14,17-eico + 0.0005 1-acylglycerol-3P-8,11-eico + 0.0005 1-acylglycerol-3P-9,12,15,18,21-tetra + 0.0005 1-acylglycerol-3P-9,12,15,18-tetraco + 0.0005 1-acylglycerol-3P-9-eicose + 0.0005 1-acylglycerol-3P-9-heptade + 0.0005 1-acylglycerol-3P-9-octade + 0.0005 1-acylglycerol-3P-9-tetrade + 0.2118 1-acylglycerol-3P-arach + 0.0266 1-acylglycerol-3P-cis-vac + 0.0228 1-acylglycerol-3P-dihomo-gamma + 0.0005 1-acylglycerol-3P-docosa + 0.0005 1-acylglycerol-3P-eico + 0.0012 1-acylglycerol-3P-gamma-lin + 0.0005 1-acylglycerol-3P-heneico + 0.0005 1-acylglycerol-3P-heptade + 0.0005 1-acylglycerol-3P-hexacosa + 0.0005 1-acylglycerol-3P-hexecose + 0.0005 1-acylglycerol-3P-laur + 0.0678 1-acylglycerol-3P-lin + 0.0019 1-acylglycerol-3P-linolen + 0.0056 1-acylglycerol-3P-myrist + 0.0005 1-acylglycerol-3P-nanode + 0.136 1-acylglycerol-3P-ol + 0.0678 1-acylglycerol-3P-palm + 0.0005 1-acylglycerol-3P-palmn + 0.0005 1-acylglycerol-3P-pentade + 0.3553 1-acylglycerol-3P-stea + 0.0005 1-acylglycerol-3P-tetraco + 0.0005 1-acylglycerol-3P-trico + 0.0005 1-acylglycerol-3P-tridec => 1-acylglycerol-3P-LD-PI pool | cytosol | - | - | -
HMR_0560 | 0.002 1-acylglycerol-3P-10,13,16,19-doco + 0.002 1-acylglycerol-3P-10,13,16-docosa + 0.002 1-acylglycerol-3P-10-heptade + 0.002 1-acylglycerol-3P-11,14,17-eico + 0.002 1-acylglycerol-3P-11,14-eicosa + 0.002 1-acylglycerol-3P-11-docose + 0.002 1-acylglycerol-3P-11-eico + 0.002 1-acylglycerol-3P-12,15,18,21-tetra + 0.002 1-acylglycerol-3P-13,16,19-doco + 0.002 1-acylglycerol-3P-13,16-docosa + 0.002 1-acylglycerol-3P-13-docose + 0.002 1-acylglycerol-3P-13-eicose + 0.002 1-acylglycerol-3P-13-octade + 0.002 1-acylglycerol-3P-15-tetra + 0.003 1-acylglycerol-3P-4,7,10,13,16,19-doco + 0.002 1-acylglycerol-3P-4,7,10,13,16-docosa + 0.0068 1-acylglycerol-3P-5,8,11,14,17-eico + 0.002 1-acylglycerol-3P-5,8,11-eico + 0.002 1-acylglycerol-3P-5-tetrade + 0.002 1-acylglycerol-3P-6,9,12,15,18,21-tetra + 0.002 1-acylglycerol-3P-6,9,12,15,18-tetraco + 0.002 1-acylglycerol-3P-6,9,12,15-octa + 0.002 1-acylglycerol-3P-6,9-octa + 0.002 1-acylglycerol-3P-7,10,13,16,19-docosa + 0.002 1-acylglycerol-3P-7,10,13,16-docosa + 0.0358 1-acylglycerol-3P-7-hexade + 0.002 1-acylglycerol-3P-7-octade + 0.002 1-acylglycerol-3P-7-tetrade + 0.002 1-acylglycerol-3P-8,11,14,17-eico + 0.002 1-acylglycerol-3P-8,11-eico + 0.002 1-acylglycerol-3P-9,12,15,18,21-tetra + 0.002 1-acylglycerol-3P-9,12,15,18-tetraco + 0.002 1-acylglycerol-3P-9-eicose + 0.002 1-acylglycerol-3P-9-heptade + 0.002 1-acylglycerol-3P-9-octade + 0.002 1-acylglycerol-3P-9-tetrade + 0.0136 1-acylglycerol-3P-arach + 0.0453 1-acylglycerol-3P-cis-vac + 0.002 1-acylglycerol-3P-dihomo-gamma + 0.002 1-acylglycerol-3P-docosa + 0.002 1-acylglycerol-3P-eico + 0.002 1-acylglycerol-3P-gamma-lin + 0.002 1-acylglycerol-3P-heneico + 0.002 1-acylglycerol-3P-heptade + 0.002 1-acylglycerol-3P-hexacosa + 0.002 1-acylglycerol-3P-hexecose + 0.002 1-acylglycerol-3P-laur + 0.025 1-acylglycerol-3P-lin + 0.0075 1-acylglycerol-3P-linolen + 0.011 1-acylglycerol-3P-myrist + 0.002 1-acylglycerol-3P-nanode + 0.061 1-acylglycerol-3P-ol + 0.557 1-acylglycerol-3P-palm + 0.002 1-acylglycerol-3P-palmn + 0.002 1-acylglycerol-3P-pentade + 0.138 1-acylglycerol-3P-stea + 0.002 1-acylglycerol-3P-tetraco + 0.002 1-acylglycerol-3P-trico + 0.002 1-acylglycerol-3P-tridec => 1-acylglycerol-3P-LD-SM pool | cytosol | - | - | -
HMR_0561 | 0.0001 1-acylglycerol-3P-10,13,16,19-doco + 0.0001 1-acylglycerol-3P-10,13,16-docosa + 0.0001 1-acylglycerol-3P-10-heptade + 0.0001 1-acylglycerol-3P-11,14,17-eico + 0.0001 1-acylglycerol-3P-11,14-eicosa + 0.0001 1-acylglycerol-3P-11-docose + 0.0001 1-acylglycerol-3P-11-eico + 0.0001 1-acylglycerol-3P-12,15,18,21-tetra + 0.0001 1-acylglycerol-3P-13,16,19-doco + 0.0001 1-acylglycerol-3P-13,16-docosa + 0.0001 1-acylglycerol-3P-13-docose + 0.0001 1-acylglycerol-3P-13-eicose + 0.0001 1-acylglycerol-3P-13-octade + 0.0001 1-acylglycerol-3P-15-tetra + 0.0081 1-acylglycerol-3P-4,7,10,13,16,19-doco + 0.0016 1-acylglycerol-3P-4,7,10,13,16-docosa + 0.0003 1-acylglycerol-3P-5,8,11,14,17-eico + 0.0001 1-acylglycerol-3P-5,8,11-eico + 0.0001 1-acylglycerol-3P-5-tetrade + 0.0001 1-acylglycerol-3P-6,9,12,15,18,21-tetra + 0.0001 1-acylglycerol-3P-6,9,12,15,18-tetraco + 0.0025 1-acylglycerol-3P-6,9,12,15-octa + 0.0001 1-acylglycerol-3P-6,9-octa + 0.0018 1-acylglycerol-3P-7,10,13,16,19-docosa + 0.0032 1-acylglycerol-3P-7,10,13,16-docosa + 0.0229 1-acylglycerol-3P-7-hexade + 0.0001 1-acylglycerol-3P-7-octade + 0.0001 1-acylglycerol-3P-7-tetrade + 0.0001 1-acylglycerol-3P-8,11,14,17-eico + 0.0001 1-acylglycerol-3P-8,11-eico + 0.0001 1-acylglycerol-3P-9,12,15,18,21-tetra + 0.0001 1-acylglycerol-3P-9,12,15,18-tetraco + 0.0001 1-acylglycerol-3P-9-eicose + 0.0001 1-acylglycerol-3P-9-heptade + 0.0001 1-acylglycerol-3P-9-octade + 0.0001 1-acylglycerol-3P-9-tetrade + 0.0521 1-acylglycerol-3P-arach + 0.0217 1-acylglycerol-3P-cis-vac + 0.0023 1-acylglycerol-3P-dihomo-gamma + 0.0001 1-acylglycerol-3P-docosa + 0.0001 1-acylglycerol-3P-eico + 0.003 1-acylglycerol-3P-gamma-lin + 0.0001 1-acylglycerol-3P-heneico + 0.0001 1-acylglycerol-3P-heptade + 0.0001 1-acylglycerol-3P-hexacosa + 0.0001 1-acylglycerol-3P-hexecose + 0.0001 1-acylglycerol-3P-laur + 0.281 1-acylglycerol-3P-lin + 0.0119 1-acylglycerol-3P-linolen + 0.0024 1-acylglycerol-3P-myrist + 0.0001 1-acylglycerol-3P-nanode + 0.4226 1-acylglycerol-3P-ol + 0.12 1-acylglycerol-3P-palm + 0.0001 1-acylglycerol-3P-palmn + 0.0001 1-acylglycerol-3P-pentade + 0.0384 1-acylglycerol-3P-stea + 0.0001 1-acylglycerol-3P-tetraco + 0.0001 1-acylglycerol-3P-trico + 0.0001 1-acylglycerol-3P-tridec => 1-acylglycerol-3P-bile-PC pool | cytosol | - | - | -
HMR_5238 | LDL remnant => 25 2-lysolecithin pool + apoB100 + 110 CDP-diacylglycerol-LD-PI pool + 425 PC-LD pool + 30 PE-LD pool + 160 SM pool | lysosome | - | - | -
HMR_5247 | chylomicron remnant [lysosome] => 2-lysolecithin pool [lysosome] + apoB48 [lysosome] + apoE [lysosome] + 2 cholesterol [lysosome] + 3 cholesterol-ester pool [lysosome] + PC-LD pool [lysosome] + PE-LD pool [lysosome] + PI pool [lysosome] + PS-LD pool [lysosome] + SM pool [cytosol] + 90 TAG-LD pool [lysosome] | several | - | - | -
HMR_0031 | 0.19 1,2-diacylglycerol-LD-TAG pool + 0.0014 1-acyl-PE pool + 0.0024 1-radyl-2-acyl-sn-glycero-3-phosphocholine + 0.0006 2-lysolecithin pool + 0.005 cholesterol + 0.34 cholesterol-ester pool + 0.005 fatty acid-LD-TG1 pool + 0.0008 O-1-alk-1-enyl-2-acyl-sn-glycero-3-phosphoethanolamine + 0.0092 PC-LD pool + 0.0034 PE-LD pool + 0.0016 PI pool + 0.0002 PS-LD pool + 0.0004 SM pool + 0.44 TAG-LD pool => lipid droplet | cytosol | - | PLIN3 or PLIN2 or BSCL2 or FITM2 | -
(arm) | lipid droplet => pmet_HMR_0032 | cytosol | - | PRKACA or PRKACB or PPP1CA or PPP1CC or PPP1CB | -
(No1) | 0.00050186 prot_P17612 [extracellular] + pmet_HMR_0032 [cytosol] => 0.19 1,2-diacylglycerol-LD-TAG pool [cytosol] + 0.0014 1-acyl-PE pool [cytosol] + 0.0024 1-radyl-2-acyl-sn-glycero-3-phosphocholine [cytosol] + 0.0006 2-lysolecithin pool [cytosol] + 0.005 cholesterol [cytosol] + 0.34 cholesterol-ester pool [cytosol] + 0.005 fatty acid-LD-TG1 pool [cytosol] + 0.0008 O-1-alk-1-enyl-2-acyl-sn-glycero-3-phosphoethanolamine [cytosol] + 0.0092 PC-LD pool [cytosol] + 0.0034 PE-LD pool [cytosol] + 0.0016 PI pool [cytosol] + 0.0002 PS-LD pool [cytosol] + 0.0004 SM pool [cytosol] + 0.44 TAG-LD pool [cytosol] | several | - | PRKACA | -
(No2) | 0.00050186 prot_P22694 [extracellular] + pmet_HMR_0032 [cytosol] => 0.19 1,2-diacylglycerol-LD-TAG pool [cytosol] + 0.0014 1-acyl-PE pool [cytosol] + 0.0024 1-radyl-2-acyl-sn-glycero-3-phosphocholine [cytosol] + 0.0006 2-lysolecithin pool [cytosol] + 0.005 cholesterol [cytosol] + 0.34 cholesterol-ester pool [cytosol] + 0.005 fatty acid-LD-TG1 pool [cytosol] + 0.0008 O-1-alk-1-enyl-2-acyl-sn-glycero-3-phosphoethanolamine [cytosol] + 0.0092 PC-LD pool [cytosol] + 0.0034 PE-LD pool [cytosol] + 0.0016 PI pool [cytosol] + 0.0002 PS-LD pool [cytosol] + 0.0004 SM pool [cytosol] + 0.44 TAG-LD pool [cytosol] | several | - | PRKACB | -
(No3) | 1.634e-06 prot_P62136 [extracellular] + pmet_HMR_0032 [cytosol] => 0.19 1,2-diacylglycerol-LD-TAG pool [cytosol] + 0.0014 1-acyl-PE pool [cytosol] + 0.0024 1-radyl-2-acyl-sn-glycero-3-phosphocholine [cytosol] + 0.0006 2-lysolecithin pool [cytosol] + 0.005 cholesterol [cytosol] + 0.34 cholesterol-ester pool [cytosol] + 0.005 fatty acid-LD-TG1 pool [cytosol] + 0.0008 O-1-alk-1-enyl-2-acyl-sn-glycero-3-phosphoethanolamine [cytosol] + 0.0092 PC-LD pool [cytosol] + 0.0034 PE-LD pool [cytosol] + 0.0016 PI pool [cytosol] + 0.0002 PS-LD pool [cytosol] + 0.0004 SM pool [cytosol] + 0.44 TAG-LD pool [cytosol] | several | - | PPP1CA | -
(No4) | 1.634e-06 prot_P36873 [extracellular] + pmet_HMR_0032 [cytosol] => 0.19 1,2-diacylglycerol-LD-TAG pool [cytosol] + 0.0014 1-acyl-PE pool [cytosol] + 0.0024 1-radyl-2-acyl-sn-glycero-3-phosphocholine [cytosol] + 0.0006 2-lysolecithin pool [cytosol] + 0.005 cholesterol [cytosol] + 0.34 cholesterol-ester pool [cytosol] + 0.005 fatty acid-LD-TG1 pool [cytosol] + 0.0008 O-1-alk-1-enyl-2-acyl-sn-glycero-3-phosphoethanolamine [cytosol] + 0.0092 PC-LD pool [cytosol] + 0.0034 PE-LD pool [cytosol] + 0.0016 PI pool [cytosol] + 0.0002 PS-LD pool [cytosol] + 0.0004 SM pool [cytosol] + 0.44 TAG-LD pool [cytosol] | several | - | PPP1CC | -
(No5) | 1.634e-06 prot_P62140 [extracellular] + pmet_HMR_0032 [cytosol] => 0.19 1,2-diacylglycerol-LD-TAG pool [cytosol] + 0.0014 1-acyl-PE pool [cytosol] + 0.0024 1-radyl-2-acyl-sn-glycero-3-phosphocholine [cytosol] + 0.0006 2-lysolecithin pool [cytosol] + 0.005 cholesterol [cytosol] + 0.34 cholesterol-ester pool [cytosol] + 0.005 fatty acid-LD-TG1 pool [cytosol] + 0.0008 O-1-alk-1-enyl-2-acyl-sn-glycero-3-phosphoethanolamine [cytosol] + 0.0092 PC-LD pool [cytosol] + 0.0034 PE-LD pool [cytosol] + 0.0016 PI pool [cytosol] + 0.0002 PS-LD pool [cytosol] + 0.0004 SM pool [cytosol] + 0.44 TAG-LD pool [cytosol] | several | - | PPP1CB | -
HMR_10016 | 0.0778 alanine + 0.0531 arginine + 0.0373 asparagine + 0.0547 aspartate + 0.014 cysteine + 0.0778 glutamate + 0.0442 glutamine + 0.0697 glycine + 0.0205 histidine + 0.0502 isoleucine + 0.095 leucine + 0.0716 lysine + 0.023 methionine + 0.0363 phenylalanine + 0.0499 proline + 0.0679 serine + 0.0526 threonine + 0.0096 tryptophan + 0.0274 tyrosine + 0.0674 valine => protein pool | cytosol | - | - | -
HMR_10018 | 0.41 choline + CTP + 0.38 ethanolamine + 0.1 inositol + 0.11 serine + phosphatidate => CMP + PPi + phosphatidyl pool | cytosol | - | - | -
HMR_10020 | 0.004256 (S)-dihydroorotate + 0.001372 2,3-bisphospho-D-glycerate + 0.002171 3-phospho-D-glycerate + 0.002548 3-phosphoserine + 0.000168 acetyl-CoA + 0.003295 ADP + 0.004615 AKG + 0.040409 alanine + 0.000243 AMP + 0.001476 arginine + 0.001245 asparagine + 0.086401 aspartate + 0.027057 ATP + 0.003381 citrate + 0.023369 CoA + 0.005194 CTP + 0.000486 cysteine + 0.000214 dCMP + 0.009415 DHAP + 0.008772 fructose-1,6-bisphosphate + 0.000562 fructose-6-phosphate + 0.002808 fumarate + 0.000816 GAP + 0.000174 GDP + 0.003908 glucose-6-phosphate + 0.36912 glutamate + 0.099753 glutamine + 0.021499 glycine + 0.000104 GMP + 0.017868 GSH + 0.000104 GSSG + 0.00392 GTP + 0.002374 histidine + 0.000185 isocitrate + 0.010185 isoleucine + 0.010185 leucine + 0.00293 lysine + 0.008043 malate + 0.0037 methionine + 0.002907 NAD+ + 0.000434 NADH + 0.000162 NADP+ + 0.000376 NADPH + 0.004864 phenylalanine + 0.010237 phenylpyruvate + 0.007133 proline + 0.034017 pyruvate + 0.000162 ribose-5-phosphate + 0.028134 serine + 0.038748 threonine + 0.001042 tryptophan + 0.005431 tyrosine + 0.00077 UDP + 0.00883 UDP-glucose + 0.000567 UDP-glucuronate + 0.051926 UDP-N-acetylglucosamine + 0.010208 UTP + 0.008761 valine => metabolite pool | cytosol | - | - | -
HMR_0556 | 0.0005 1-acylglycerol-3P-10,13,16,19-doco + 0.0005 1-acylglycerol-3P-10,13,16-docosa + 0.0005 1-acylglycerol-3P-10-heptade + 0.0005 1-acylglycerol-3P-11,14,17-eico + 0.0005 1-acylglycerol-3P-11,14-eicosa + 0.0005 1-acylglycerol-3P-11-docose + 0.0005 1-acylglycerol-3P-11-eico + 0.0005 1-acylglycerol-3P-12,15,18,21-tetra + 0.0005 1-acylglycerol-3P-13,16,19-doco + 0.0005 1-acylglycerol-3P-13,16-docosa + 0.0005 1-acylglycerol-3P-13-docose + 0.0005 1-acylglycerol-3P-13-eicose + 0.0005 1-acylglycerol-3P-13-octade + 0.0005 1-acylglycerol-3P-15-tetra + 0.0252 1-acylglycerol-3P-4,7,10,13,16,19-doco + 0.0039 1-acylglycerol-3P-4,7,10,13,16-docosa + 0.0109 1-acylglycerol-3P-5,8,11,14,17-eico + 0.0005 1-acylglycerol-3P-5,8,11-eico + 0.0005 1-acylglycerol-3P-5-tetrade + 0.0005 1-acylglycerol-3P-6,9,12,15,18,21-tetra + 0.0005 1-acylglycerol-3P-6,9,12,15,18-tetraco + 0.0026 1-acylglycerol-3P-6,9,12,15-octa + 0.0005 1-acylglycerol-3P-6,9-octa + 0.0056 1-acylglycerol-3P-7,10,13,16,19-docosa + 0.0011 1-acylglycerol-3P-7,10,13,16-docosa + 0.0105 1-acylglycerol-3P-7-hexade + 0.0005 1-acylglycerol-3P-7-octade + 0.0005 1-acylglycerol-3P-7-tetrade + 0.0178 1-acylglycerol-3P-8,11,14,17-eico + 0.0005 1-acylglycerol-3P-8,11-eico + 0.0005 1-acylglycerol-3P-9,12,15,18,21-tetra + 0.0005 1-acylglycerol-3P-9,12,15,18-tetraco + 0.0005 1-acylglycerol-3P-9-eicose + 0.0005 1-acylglycerol-3P-9-heptade + 0.0005 1-acylglycerol-3P-9-octade + 0.0005 1-acylglycerol-3P-9-tetrade + 0.0709 1-acylglycerol-3P-arach + 0.0271 1-acylglycerol-3P-cis-vac + 0.0228 1-acylglycerol-3P-dihomo-gamma + 0.0005 1-acylglycerol-3P-docosa + 0.0005 1-acylglycerol-3P-eico + 0.0036 1-acylglycerol-3P-gamma-lin + 0.0005 1-acylglycerol-3P-heneico + 0.0005 1-acylglycerol-3P-heptade + 0.0005 1-acylglycerol-3P-hexacosa + 0.0005 1-acylglycerol-3P-hexecose + 0.0005 1-acylglycerol-3P-laur + 0.2479 1-acylglycerol-3P-lin + 0.0047 1-acylglycerol-3P-linolen + 0.0054 1-acylglycerol-3P-myrist + 0.0005 1-acylglycerol-3P-nanode + 0.1143 1-acylglycerol-3P-ol + 0.2781 1-acylglycerol-3P-palm + 0.0005 1-acylglycerol-3P-palmn + 0.0005 1-acylglycerol-3P-pentade + 0.1271 1-acylglycerol-3P-stea + 0.0005 1-acylglycerol-3P-tetraco + 0.0005 1-acylglycerol-3P-trico + 0.0005 1-acylglycerol-3P-tridec => 1-acylglycerol-3P-LD-PC pool | cytosol | - | - | -
HMR_0686 | fatty acid-LD-TG2 pool => 0.0001 (10Z)-heptadecenoic acid + 0.0001 (11Z,14Z)-eicosadienoic acid + 0.0001 (11Z,14Z,17Z)-eicosatrienoic acid + 0.0001 (13Z)-eicosenoic acid + 0.0001 (13Z)-octadecenoic acid + 0.0001 (13Z,16Z)-docosadienoic acid + 0.0016 (4Z,7Z,10Z,13Z,16Z)-DPA + 0.0001 (6Z,9Z)-octadecadienoic acid + 0.0001 (6Z,9Z,12Z,15Z,18Z)-TPA + 0.0001 (6Z,9Z,12Z,15Z,18Z,21Z)-THA + 0.0001 (7Z)-octadecenoic acid + 0.0001 (7Z)-tetradecenoic acid + 0.0001 (9E)-tetradecenoic acid + 0.0001 (9Z,12Z,15Z,18Z)-TTA + 0.0001 (9Z,12Z,15Z,18Z,21Z)-TPA + 0.0001 10,13,16,19-docosatetraenoic acid + 0.0001 10,13,16-docosatriynoic acid + 0.0001 12,15,18,21-tetracosatetraenoic acid + 0.0001 13,16,19-docosatrienoic acid + 0.0001 7-palmitoleic acid + 0.0001 8,11-eicosadienoic acid + 0.0001 9-eicosenoic acid + 0.0001 9-heptadecylenic acid + 0.0032 adrenic acid + 0.0521 arachidonate + 0.0001 behenic acid + 0.0001 cerotic acid + 0.0001 cis-cetoleic acid + 0.0001 cis-erucic acid + 0.0001 cis-gondoic acid + 0.0217 cis-vaccenic acid + 0.0081 DHA + 0.0023 dihomo-gamma-linolenate + 0.0018 DPA + 0.0001 eicosanoate + 0.0001 elaidate + 0.0003 EPA + 0.003 gamma-linolenate + 0.0001 henicosanoic acid + 0.0001 lauric acid + 0.0001 lignocerate + 0.281 linoleate + 0.0119 linolenate + 0.0001 margaric acid + 0.0001 mead acid + 0.0024 myristic acid + 0.0001 nervonic acid + 0.0001 nonadecylic acid + 0.4226 oleate + 0.0001 omega-3-arachidonic acid + 0.12 palmitate + 0.0229 palmitolate + 0.0001 pentadecylic acid + 0.0001 physeteric acid + 0.0384 stearate + 0.0025 stearidonic acid + 0.0001 tricosanoic acid + 0.0001 tridecylic acid + 0.0001 ximenic acid | cytosol | - | - | -
HMR_10019 | H2O + 3 palmitate + sn-glycerol-3-phosphate + 0.27 stearate => Pi + fatty acid pool | cytosol | - | - | -
(arm) | 1-acylglycerol-VLDL pool + H2O => pmet_HMR_0010 | cytosol | - | MGLL or ABHD12 or ABHD6 | -
(No1) | 0.00024582 prot_Q99685 [extracellular] + pmet_HMR_0010 [cytosol] => fatty acid-LD-TG1 pool [cytosol] + glycerol [cytosol] | several | - | MGLL | -
(No2) | 0.00024582 prot_Q8N2K0 [extracellular] + pmet_HMR_0010 [cytosol] => fatty acid-LD-TG1 pool [cytosol] + glycerol [cytosol] | several | - | ABHD12 | -
(No3) | 0.00024582 prot_Q9BV23 [extracellular] + pmet_HMR_0010 [cytosol] => fatty acid-LD-TG1 pool [cytosol] + glycerol [cytosol] | several | - | ABHD6 | -